Lactobacillus reuteri strain 103b (Tjmoutinho/Lactobacillus): Fructose and mannose metabolism
Organism: Limosilactobacillus reuteri
7 reactions and 7 genes.
The model file names no subsystems; reactions are grouped by the subsystem or pathway that their identifiers have in BiGG, VMH, KEGG or MetaCyc, so a group may be only a fragment of its pathway.

1. D-Glucitol:NAD+ 2-oxidoreductase (rxn00634_c), EC 1.1.1.124, 1.1.1.138, 1.1.1.14
   NAD + Sorbitol ⇌ NADH + H+ + D-Fructose  (cytosol)
   Genes: 1598_._347_._peg_._15

2. ATP:D-fructose 1-phosphotransferase (rxn00627_c), EC 2.7.1.3
   ATP + D-Fructose ⇌ ADP + H+ + D-fructose-1-phosphate  (cytosol)
   Genes: 1598_._347_._peg_._1438

3. ATP:D-fructose-1-phosphate 6-phosphotransferase (rxn01492_c), EC 2.7.1.56
   ATP + D-fructose-1-phosphate ⇌ ADP + H+ + D-fructose-1,6-bisphosphate  (cytosol)
   Genes: 1598_._347_._peg_._2084

4. D-Fructose 1-phosphate D-glyceraldehyde-3-phosphate-lyase (rxn01870_c), EC 4.1.2.13
   D-fructose-1-phosphate ⇌ Glycerone-phosphate + D-Glyceraldehyde  (cytosol)
   Genes: 1598_._347_._peg_._1977

5. L-Rhamnulose-1-phosphate lactaldehyde-lyase (rxn01621_c), EC 4.1.2.19
   L-Rhamnulose 1-phosphate ⇌ Glycerone-phosphate + L-Lactaldehyde  (cytosol)
   Genes: 1598_._347_._peg_._481

6. ATP:D-glyceraldehyde 3-phosphotransferase (rxn00780_c), EC 2.7.1.28
   ATP + D-Glyceraldehyde ⇌ ADP + H+ + Glyceraldehyde3-phosphate  (cytosol)
   Genes: 1598_._347_._peg_._843

7. D-Mannose 6-phosphate 1,6-phosphomutase (rxn01329_c), EC 5.4.2.8
   D-mannose-6-phosphate ⇌ D-Mannose1-phosphate  (cytosol)
   Genes: 1598_._347_._peg_._1766